Organism: Mus musculus
Category: Metabolic

## Description
Phosphatidylethanolamines (PE) are a class of phospholipids that incorporate a phosphoric acid headgroup into a diacylglycerol backbone. They are the second most abundant phospholipid in eukaryotic cell membranes, and contrary to phosphatidylcholine, it is concentrated with phosphatidylserine in the cell membrane's inner leaflet. In the visualization, all enzymes that are dark green in colour are membrane-localized. The first pathway synthesizes phosphatidylethanolamine from ethanolamine via the Kennedy pathway. First, the cytosol-localized enzyme choline/ethanolamine kinase catalyzes the conversion of choline into phosphocholine. Second, choline-phosphate cytidylyltransferase, localized to the endoplasmic reticulum membrane, catalyzes the conversion of phosphocholine to CDP-choline. Last, choline/ethanolaminephosphotransferase catalyzes phosphatidylcholine biosynthesis from CDP-choline. It requires either magnesium or manganese ions as cofactors. Phosphatidylethanolamine is also synthesized from phosphatidylserine at the mitochondrial inner membrane by phosphatidylserine decarboxylase. Phosphatidylserine, itself, is synthesized using a base-exchange reaction with phosphatidylcholine. This reaction is catalyzed by phosphatidylserine synthase which is located in the endoplasmic reticulum membrane.

## Proteins
Phosphatidylserine synthase 1 (Ptdss1, Q99LH2); Ethanolamine-phosphate cytidylyltransferase (Pcyt2, Q922E4); Choline kinase alpha (Chka, O54804); Choline/ethanolaminephosphotransferase 1 (Cept1, Q8BGS7); Phosphatidylserine decarboxylase proenzyme, mitochondrial (Pisd, Q8BSF4)

## Metabolites
Adenosine diphosphate; Adenosine triphosphate; CDP-Ethanolamine; Carbon dioxide; Choline; Cytidine monophosphate; Cytidine triphosphate; DG(20:2(11Z,14Z)/22:4(7Z,10Z,13Z,16Z)/0:0); Ethanolamine; Hydrogen Ion; L-Serine; O-Phosphoethanolamine; PC(20:2(11Z,14Z)/22:4(7Z,10Z,13Z,16Z)); PE(20:2(11Z,14Z)/22:4(7Z,10Z,13Z,16Z)); PS(20:2(11Z,14Z)/22:4(7Z,10Z,13Z,16Z)); Pyrophosphate

## Steps
1. PC(20:2(11Z,14Z)/22:4(7Z,10Z,13Z,16Z)) + L-Serine => PS(20:2(11Z,14Z)/22:4(7Z,10Z,13Z,16Z)) + Choline; catalysed by Phosphatidylserine synthase 1 (Ptdss1); EC 2.7.8.-
2. Transport: PS(20:2(11Z,14Z)/22:4(7Z,10Z,13Z,16Z)) [Endoplasmic Reticulum Membrane] => PS(20:2(11Z,14Z)/22:4(7Z,10Z,13Z,16Z)) [Mitochondrial Inner Membrane]
3. PS(20:2(11Z,14Z)/22:4(7Z,10Z,13Z,16Z)) => PE(20:2(11Z,14Z)/22:4(7Z,10Z,13Z,16Z)) + Carbon dioxide; catalysed by Phosphatidylserine decarboxylase proenzyme, mitochondrial (Pisd)
4. Transport: PE(20:2(11Z,14Z)/22:4(7Z,10Z,13Z,16Z)) [Endoplasmic Reticulum Membrane] => PE(20:2(11Z,14Z)/22:4(7Z,10Z,13Z,16Z)) [Mitochondrial Inner Membrane]
5. Ethanolamine + Adenosine triphosphate => Adenosine diphosphate + Hydrogen Ion + O-Phosphoethanolamine; catalysed by Choline kinase alpha (Chka); EC 2.7.1.82
6. Cytidine triphosphate + O-Phosphoethanolamine => CDP-Ethanolamine + Pyrophosphate; catalysed by Ethanolamine-phosphate cytidylyltransferase (Pcyt2); EC 2.7.7.14
7. CDP-Ethanolamine + DG(20:2(11Z,14Z)/22:4(7Z,10Z,13Z,16Z)/0:0) => Cytidine monophosphate + PE(20:2(11Z,14Z)/22:4(7Z,10Z,13Z,16Z)); catalysed by Choline/ethanolaminephosphotransferase 1 (Cept1)

## Linked pathways
Phosphatidylcholine Biosynthesis via PC(20:2(11Z,14Z)/22:4(7Z,10Z,13Z,16Z))

Pathway: Phosphatidylethanolamine Biosynthesis PE(20:2(11Z,14Z)/22:4(7Z,10Z,13Z,16Z)) (SMP0071609, PW072625)